L-tryptophan degradation IV (via indole-3-lactate) in an organism or community that the file does not name
Subsystem of GCA_002925905.1 (dienerlab/2026_strain_course), a genome-scale metabolic model of an organism or community that the file does not name. It holds 16 reactions and 6 genes.

- 2-Oxoglutarate + L-Aspartate ⇌ L-Glutamate + Oxaloacetate in the cytosol. L-Aspartate:2-oxoglutarate aminotransferase (EC 2.6.1.1, 2.6.1.57, 2.6.1.27), encoded by PRDB01000001_1_381 or PRDB01000001_1_549 or PRDB01000002_1_479 or PRDB01000017_1_79 or PRDB01000026_1_11.
- 2-Oxoglutarate + L-Tryptophan ⇌ L-Glutamate + Indolepyruvate in the cytosol. L-Tryptophan:2-oxoglutarate aminotransferase (EC 2.6.1.1, 2.6.1.57, 2.6.1.27), encoded by PRDB01000001_1_381 or PRDB01000001_1_549 or PRDB01000002_1_479 or PRDB01000017_1_79 or PRDB01000026_1_11.
- 2-Oxoglutarate + L-Phenylalanine ⇌ L-Glutamate + Phenylpyruvate in the cytosol. L-Phenylalanine:2-oxoglutarate aminotransferase (EC 2.6.1.1, 2.6.1.57, 2.6.1.27), encoded by PRDB01000001_1_381 or PRDB01000001_1_549 or PRDB01000002_1_479 or PRDB01000017_1_79 or PRDB01000026_1_11.
- 2-Oxoglutarate + L-Tyrosine ⇌ L-Glutamate + p-hydroxyphenylpyruvate in the cytosol. L-Tyrosine:2-oxoglutarate aminotransferase (EC 2.6.1.1, 2.6.1.57, 2.6.1.27), encoded by PRDB01000001_1_381 or PRDB01000001_1_549 or PRDB01000002_1_479 or PRDB01000017_1_79 or PRDB01000026_1_11.
- 2-Oxoglutarate + L-Cysteine ⇌ L-Glutamate + Mercaptopyruvate in the cytosol. L-Cysteine:2-oxoglutarate aminotransferase (EC 2.6.1.1, 2.6.1.57, 2.6.1.27), encoded by PRDB01000001_1_381 or PRDB01000001_1_549 or PRDB01000002_1_479 or PRDB01000017_1_79 or PRDB01000026_1_11.
- 2-Oxoglutarate + L-Cysteate ⇌ L-Glutamate + 3-Sulfopyruvate in the cytosol. L-Cysteate:2-oxoglutarate aminotransferase (EC 2.6.1.1, 2.6.1.57, 2.6.1.27), encoded by PRDB01000001_1_381 or PRDB01000001_1_549 or PRDB01000002_1_479 or PRDB01000017_1_79 or PRDB01000026_1_11.
- 2-Oxoglutarate + 3-Sulfinoalanine ⇌ L-Glutamate + 3-Sulfinopyruvate in the cytosol. 3-Sulfino-L-alanine:2-oxoglutarate aminotransferase (EC 2.6.1.1, 2.6.1.57, 2.6.1.27), encoded by PRDB01000001_1_381 or PRDB01000001_1_549 or PRDB01000002_1_479 or PRDB01000017_1_79 or PRDB01000026_1_11.
- 2-Oxoglutarate + 5-Hydroxy-L-tryptophan ⇌ L-Glutamate + 5-Hydroxyindolepyruvate in the cytosol. 5-Hydroxy-L-tryptophan:2-oxoglutarate aminotransferase (EC 2.6.1.1, 2.6.1.57, 2.6.1.27), encoded by PRDB01000001_1_381 or PRDB01000001_1_549 or PRDB01000002_1_479 or PRDB01000017_1_79 or PRDB01000026_1_11.
- 2-Oxoglutarate + (2S,4R)-2-amino-4-hydroxypentanedioate ⇌ L-Glutamate + (2R)-2-hydroxy-4-oxopentanedioate in the cytosol. L-erythro-4-Hydroxyglutamate:2-oxoglutarate aminotransferase (EC 2.6.1.1, 2.6.1.57, 2.6.1.27), encoded by PRDB01000001_1_381 or PRDB01000001_1_549 or PRDB01000002_1_479 or PRDB01000017_1_79 or PRDB01000026_1_11.
- NAD + HPL ⇌ H+ + NADH + p-hydroxyphenylpyruvate in the cytosol. 4-hydroxyphenyllactate:NAD+ oxidoreductase (EC 1.1.1.110), encoded by PRDB01000002_1_55.
- NAD + (R)-3-(4-Hydroxyphenyl)lactate ⇌ H+ + NADH + p-hydroxyphenylpyruvate in the cytosol. (R)-3-(4-hydroxyphenyl)lactate:NAD+ 2-oxidoreductase (EC 1.1.1.110), encoded by PRDB01000002_1_55.
- NADP + HPL ⇌ H+ + NADPH + p-hydroxyphenylpyruvate in the cytosol. 4-Hydroxyphenyllactate:NADP+ oxidoreductase (EC 1.1.1.110), encoded by PRDB01000002_1_55.
- NADP + (R)-3-(4-Hydroxyphenyl)lactate ⇌ H+ + NADPH + p-hydroxyphenylpyruvate in the cytosol. (R)-3-(4-hydroxyphenyl)lactate:NADP+ 2-oxidoreductase (EC 1.1.1.110), encoded by PRDB01000002_1_55.
- NAD + PLCT ⇌ H+ + NADH + Phenylpyruvate in the cytosol. Phenyllactate:NAD+ oxidoreductase (EC 1.1.1.110), encoded by PRDB01000002_1_55.
- NADP + PLCT ⇌ H+ + NADPH + Phenylpyruvate in the cytosol. Phenyllactate:NADP+ oxidoreductase (EC 1.1.1.110), encoded by PRDB01000002_1_55.
- NAD + Indolelactate ⇌ H+ + NADH + Indolepyruvate in the cytosol. Indolelactate:NAD+ oxidoreductase (EC 1.1.1.110), encoded by PRDB01000002_1_55.

Genes: PRDB01000001_1_381, PRDB01000001_1_549, PRDB01000002_1_479, PRDB01000017_1_79, PRDB01000026_1_11, PRDB01000002_1_55